# Microbial metabolism in diverse environments - Mycobacterium tuberculosis RGTB423 (part 1 of 2)
KEGG pathway mti01120
Organism: Mycobacterium tuberculosis RGTB423 (Prokaryotes > Bacteria > Actinomycetota > Mycobacterium)
Projected from a reference pathway through KEGG orthologs, so not all of it need apply to this organism.
Only part of this genome's gene assignments is listed here.
Class: Pathway map

Pentose phosphate pathway, oxidative phase, glucose-6P => ribulose-5P (module M00006, complete in this genome):
Step 1: beta-D-Glucose 6-phosphate <=> D-Glucono-1,5-lactone 6-phosphate. beta-D-Glucose 6-phosphate + NADP+ <=> D-Glucono-1,5-lactone 6-phosphate + NADPH + H+ (R02736, EC 1.1.1.363, 1.1.1.49). Catalysed by glucose-6-phosphate 1-dehydrogenase: MRGA423_09055. Alternatively: beta-D-Glucose 6-phosphate + NAD+ <=> D-Glucono-1,5-lactone 6-phosphate + NADH + H+ (R10907, EC 1.1.1.363). Catalysed by glucose-6-phosphate 1-dehydrogenase: MRGA423_09055.
Step 2: D-Glucono-1,5-lactone 6-phosphate <=> 6-Phospho-D-gluconate. D-Glucono-1,5-lactone 6-phosphate + H2O <=> 6-Phospho-D-gluconate (R02035, EC 3.1.1.31). Catalysed by 6-phosphogluconolactonase: MRGA423_09045.
Step 3: 6-Phospho-D-gluconate <=> D-Ribulose 5-phosphate. 6-Phospho-D-gluconate + NADP+ <=> D-Ribulose 5-phosphate + CO2 + NADPH + H+ (R01528, EC 1.1.1.44). Catalysed by 6-phosphogluconate dehydrogenase: MRGA423_07010, MRGA423_11530. Alternatively: 6-Phospho-D-gluconate + NAD+ <=> D-Ribulose 5-phosphate + CO2 + NADH + H+ (R10221, EC 1.1.1.343). Catalysed by 6-phosphogluconate dehydrogenase: MRGA423_07010, MRGA423_11530.

Phosphate acetyltransferase-acetate kinase pathway, acetyl-CoA => acetate (module M00579, complete in this genome):
Step 1: Acetyl-CoA <=> Acetyl phosphate. Acetyl-CoA + Orthophosphate <=> CoA + Acetyl phosphate (R00230, EC 2.3.1.8). Catalysed by phosphate acetyltransferase: MRGA423_02570.
Step 2: Acetyl phosphate <=> Acetate. ATP + Acetate <=> ADP + Acetyl phosphate (R00315, EC 2.7.2.1). Catalysed by acetate kinase: MRGA423_02575.

Pentose phosphate pathway (Pentose phosphate cycle) (module M00004, partly present):
Step 1: beta-D-Glucose 6-phosphate <=> D-Glucono-1,5-lactone 6-phosphate. Reaction R02736 (MRGA423_09055), as in step 1 of module M00006. Alternatively: Reaction R10907 (MRGA423_09055), as in step 1 of module M00006.
Step 2: D-Glucono-1,5-lactone 6-phosphate <=> 6-Phospho-D-gluconate. Reaction R02035 (MRGA423_09045), as in step 2 of module M00006.
Step 3: 6-Phospho-D-gluconate <=> D-Ribulose 5-phosphate. Reaction R01528 (MRGA423_07010, MRGA423_11530), as in step 3 of module M00006. Alternatively: Reaction R10221 (MRGA423_07010, MRGA423_11530), as in step 3 of module M00006.
Step 4: D-Ribulose 5-phosphate <=> D-Xylulose 5-phosphate. Reaction R01529.
Step 5: From the product of step 3: D-Ribulose 5-phosphate <=> D-Ribose 5-phosphate. D-Ribose 5-phosphate <=> D-Ribulose 5-phosphate (R01056, EC 5.3.1.6). Catalysed by ribose 5-phosphate isomerase B: MRGA423_15375.
Step 6: D-Ribose 5-phosphate + D-Xylulose 5-phosphate <=> Sedoheptulose 7-phosphate + D-Glyceraldehyde 3-phosphate. Sedoheptulose 7-phosphate + D-Glyceraldehyde 3-phosphate <=> D-Ribose 5-phosphate + D-Xylulose 5-phosphate (R01641, EC 2.2.1.1). Catalysed by transketolase: MRGA423_09075.
Step 7: Sedoheptulose 7-phosphate + D-Glyceraldehyde 3-phosphate <=> D-Erythrose 4-phosphate + D-Fructose 6-phosphate (R08575, EC 2.2.1.2). Catalysed by transaldolase: MRGA423_09060.
Step 8: D-Erythrose 4-phosphate + D-Xylulose 5-phosphate <=> D-Fructose 6-phosphate + D-Glyceraldehyde 3-phosphate. D-Fructose 6-phosphate + D-Glyceraldehyde 3-phosphate <=> D-Erythrose 4-phosphate + D-Xylulose 5-phosphate (R01067, EC 2.2.1.1). Catalysed by transketolase: MRGA423_09075.
Step 9: D-Fructose 6-phosphate <=> alpha-D-Glucose 6-phosphate. alpha-D-Glucose 6-phosphate <=> D-Fructose 6-phosphate (R13199, EC 5.3.1.9). Catalysed by glucose-6-phosphate isomerase: pgi (MRGA423_05925).
Step 10: alpha-D-Glucose 6-phosphate <=> beta-D-Glucose 6-phosphate (R02739, EC 5.3.1.9). Catalysed by glucose-6-phosphate isomerase: pgi.

Reductive pentose phosphate cycle (Calvin cycle) (module M00165, partly present):
Step 1: CO2 + D-Ribulose 1,5-bisphosphate <=> 3-Phospho-D-glycerate. Reaction R00024.
Step 2: 3-Phospho-D-glycerate <=> 3-Phospho-D-glyceroyl phosphate. ATP + 3-Phospho-D-glycerate <=> ADP + 3-Phospho-D-glyceroyl phosphate (R01512, EC 2.7.2.3). Catalysed by phosphoglycerate kinase: pgk (MRGA423_08990).
Step 3: 3-Phospho-D-glyceroyl phosphate <=> D-Glyceraldehyde 3-phosphate. D-Glyceraldehyde 3-phosphate + Orthophosphate + NAD+ <=> 3-Phospho-D-glyceroyl phosphate + NADH + H+ (R01061, EC 1.2.1.12). Catalysed by glyceraldehyde 3-phosphate dehydrogenase (phosphorylating): MRGA423_08985.
Step 4: D-Glyceraldehyde 3-phosphate <=> Glycerone phosphate (R01015, EC 5.3.1.1). Catalysed by triosephosphate isomerase (TIM): tpiA (MRGA423_08995).
Step 5: D-Glyceraldehyde 3-phosphate + Glycerone phosphate <=> D-Fructose 1,6-bisphosphate. D-Fructose 1,6-bisphosphate <=> Glycerone phosphate + D-Glyceraldehyde 3-phosphate (R01068, EC 4.1.2.13). Catalysed by fructose-bisphosphate aldolase, class II: MRGA423_02275.
Step 6: D-Fructose 1,6-bisphosphate <=> D-Fructose 6-phosphate. D-Fructose 1,6-bisphosphate + H2O <=> D-Fructose 6-phosphate + Orthophosphate (R00762, EC 3.1.3.11). Catalysed by fructose-1,6-bisphosphatase II: glpX (MRGA423_06880); fructose-bisphosphatase: MRGA423_20145.
Step 7: D-Fructose 6-phosphate + D-Glyceraldehyde 3-phosphate <=> D-Erythrose 4-phosphate + D-Xylulose 5-phosphate. Reaction R01067 (MRGA423_09075), as in step 8 of module M00004.
Step 8: D-Erythrose 4-phosphate + Glycerone phosphate <=> Sedoheptulose 1,7-bisphosphate. Sedoheptulose 1,7-bisphosphate <=> Glycerone phosphate + D-Erythrose 4-phosphate (R01829, EC 4.1.2.13). Catalysed by fructose-bisphosphate aldolase, class II: MRGA423_02275.
Step 9: From the product of step 7: D-Erythrose 4-phosphate + D-Fructose 6-phosphate <=> Sedoheptulose 7-phosphate + D-Glyceraldehyde 3-phosphate. Reaction R08575 (MRGA423_09060), as in step 7 of module M00004.
Step 10: From the product of step 8: Sedoheptulose 1,7-bisphosphate <=> Sedoheptulose 7-phosphate. Reaction R01845.
Step 11: Sedoheptulose 7-phosphate + D-Glyceraldehyde 3-phosphate <=> D-Ribose 5-phosphate + D-Xylulose 5-phosphate. Reaction R01641 (MRGA423_09075), as in step 6 of module M00004.
Step 12: D-Ribose 5-phosphate <=> D-Ribulose 5-phosphate. Reaction R01056 (MRGA423_15375), as in step 5 of module M00004.
Step 13: From the product of step 11: D-Xylulose 5-phosphate <=> D-Ribulose 5-phosphate. Reaction R01529.
Step 14: D-Ribulose 5-phosphate <=> D-Ribulose 1,5-bisphosphate. Reaction R01523.

Reductive citrate cycle (Arnon-Buchanan cycle) (module M00173, partly present):
Step 1: Acetyl-CoA <=> Pyruvate. 2 Reduced ferredoxin + Acetyl-CoA + CO2 + 2 H+ <=> 2 Oxidized ferredoxin + Pyruvate + CoA (R01196, EC 1.2.7.11). Catalysed by 2-oxoglutarate/2-oxoacid ferredoxin oxidoreductase subunit beta: MRGA423_15295.
Step 2: Pyruvate <=> Phosphoenolpyruvate. ATP + Pyruvate + Orthophosphate <=> AMP + Phosphoenolpyruvate + Diphosphate (R00206, EC 2.7.9.1). Catalysed by pyruvate, orthophosphate dikinase: MRGA423_07040.
Step 3: Phosphoenolpyruvate <=> Oxaloacetate. Reaction R00345.
Alternative to steps 2-3: Pyruvate <=> Oxaloacetate. ATP + Pyruvate + HCO3- <=> ADP + Orthophosphate + Oxaloacetate (R00344, EC 6.4.1.1). Catalysed by pyruvate carboxylase: MRGA423_18435.
Step 4: Oxaloacetate <=> (S)-Malate. (S)-Malate + NAD+ <=> Oxaloacetate + NADH + H+ (R00342, EC 1.1.1.37). Catalysed by malate dehydrogenase: MRGA423_07730.
Step 5: (S)-Malate <=> Fumarate. (S)-Malate <=> Fumarate + H2O (R01082, EC 4.2.1.2). Catalysed by fumarate hydratase, class II: fumC (MRGA423_06875).
Step 6: Fumarate <=> Succinate. Quinone + Succinate <=> Hydroquinone + Fumarate (R02164, EC 1.3.5.1). Catalysed by succinate dehydrogenase flavoprotein subunit: sdhA (MRGA423_01595), sdhA (MRGA423_20855); succinate dehydrogenase iron-sulfur subunit: MRGA423_01590; succinate dehydrogenase cytochrome b subunit: MRGA423_20845; succinate dehydrogenase membrane anchor subunit: MRGA423_20850; succinate dehydrogenase flavoprotein subunit: MRGA423_09710; succinate dehydrogenase iron-sulfur subunit: MRGA423_09715; succinate dehydrogenase subunit C: MRGA423_09720; succinate dehydrogenase subunit D: MRGA423_09725.
Step 7: Succinate <=> Succinyl-CoA. ATP + Succinate + CoA <=> ADP + Orthophosphate + Succinyl-CoA (R00405, EC 6.2.1.5). Catalysed by succinyl-CoA synthetase alpha subunit: MRGA423_05965; succinyl-CoA synthetase beta subunit: sucC (MRGA423_05960).
Step 8: Succinyl-CoA <=> 2-Oxoglutarate. 2 Reduced ferredoxin + Succinyl-CoA + CO2 + 2 H+ <=> 2 Oxidized ferredoxin + 2-Oxoglutarate + CoA (R01197, EC 1.2.7.11, 1.2.7.3). Catalysed by 2-oxoglutarate/2-oxoacid ferredoxin oxidoreductase subunit beta: MRGA423_15295.
Step 9: 2-Oxoglutarate <=> Isocitrate. Isocitrate + NADP+ <=> 2-Oxoglutarate + CO2 + NADPH + H+ (R00267, EC 1.1.1.42). Catalysed by isocitrate dehydrogenase: MRGA423_00425.
Step 10: Isocitrate <=> cis-Aconitate. Reaction R01900.
Step 11: cis-Aconitate <=> Citrate. Reaction R01325.
Step 12: Citrate <=> (3S)-Citryl-CoA. Reaction R01322.
Step 13: (3S)-Citryl-CoA <=> Oxaloacetate + Acetyl-CoA. Reaction R00354.

Methylcitrate cycle (module M00982, partly present):
Step 1: Oxaloacetate + Propanoyl-CoA <=> 2-Methylcitrate. 2-Methylcitrate + CoA <=> Propanoyl-CoA + Oxaloacetate + H2O (R00931, EC 2.3.3.5). Catalysed by 2-methylcitrate synthase: MRGA423_07065.
Step 2: 2-Methylcitrate <=> 2-Methyl-trans-aconitate. Reaction R11263.
Step 3: 2-Methyl-trans-aconitate <=> (Z)-But-2-ene-1,2,3-tricarboxylate. Reaction R11264.
Alternative to steps 2-3: 2-Methylcitrate <=> (Z)-But-2-ene-1,2,3-tricarboxylate. 2-Methylcitrate <=> (Z)-But-2-ene-1,2,3-tricarboxylate + H2O (R04424, EC 4.2.1.79). Catalysed by 2-methylcitrate dehydratase: MRGA423_07060.
Step 4: (Z)-But-2-ene-1,2,3-tricarboxylate <=> (2S,3R)-3-Hydroxybutane-1,2,3-tricarboxylate. Reaction R04425.
Step 5: (2S,3R)-3-Hydroxybutane-1,2,3-tricarboxylate <=> Succinate. (2S,3R)-3-Hydroxybutane-1,2,3-tricarboxylate <=> Pyruvate + Succinate (R00409, EC 4.1.3.30). Catalysed by isocitrate/methylisocitrate lyase: MRGA423_02950, MRGA423_11930.
Step 6: Succinate <=> Fumarate. Reaction R02164 (sdhA, MRGA423_01590, MRGA423_20845, MRGA423_20850, MRGA423_09710, MRGA423_09715, MRGA423_09720, MRGA423_09725), as in step 6 of module M00173.
Step 7: Fumarate <=> (S)-Malate. Reaction R01082 (fumC), as in step 5 of module M00173.
Step 8: (S)-Malate <=> Oxaloacetate. Reaction R00342 (MRGA423_07730), as in step 4 of module M00173. Alternatively: (S)-Malate + Quinone <=> Oxaloacetate + Hydroquinone (R00361, EC 1.1.5.4). Catalysed by malate dehydrogenase (quinone): MRGA423_17665.

F420 biosynthesis, archaea (module M00378, partly present):
Step 1: 5-Amino-6-(1-D-ribitylamino)uracil <=> 5-Amino-5-(4-hydroxybenzyl)-6-(D-ribitylimino)-5,6-dihydrouracil. Reaction R12161.
Step 2: 5-Amino-5-(4-hydroxybenzyl)-6-(D-ribitylimino)-5,6-dihydrouracil <=> 7,8-Didemethyl-8-hydroxy-5-deazariboflavin. Reaction R12162.
Step 3: New starting compound: (2S)-2-Phospholactate <=> (2S)-Lactyl-2-diphospho-5'-guanosine. (2S)-2-Phospholactate + GTP <=> (2S)-Lactyl-2-diphospho-5'-guanosine + Diphosphate (R09397, EC 2.7.7.68). Catalysed by 2-phospho-L-lactate/phosphoenolpyruvate guanylyltransferase: MRGA423_18545.
Step 4: (2S)-Lactyl-2-diphospho-5'-guanosine + 7,8-Didemethyl-8-hydroxy-5-deazariboflavin <=> Coenzyme F420-0. 7,8-Didemethyl-8-hydroxy-5-deazariboflavin + (2S)-Lactyl-2-diphospho-5'-guanosine <=> Coenzyme F420-0 + GMP (R09398, EC 2.7.8.28). Catalysed by LPPG:FO 2-phospho-L-lactate transferase: MRGA423_20435.
Step 5: Coenzyme F420-0 <=> Coenzyme F420-1. Coenzyme F420-0 + GTP + L-Glutamate <=> Coenzyme F420-1 + GDP + Orthophosphate (R09399, EC 6.3.2.31). Catalysed by dehydro coenzyme F420 reductase / coenzyme F420-0:L-glutamate ligase / coenzyme F420-1:gamma-L-glutamate ligase: MRGA423_20440.
Step 6: Coenzyme F420-1 <=> Coenzyme F420. Coenzyme F420-1 + GTP + L-Glutamate <=> Coenzyme F420 + GDP + Orthophosphate (R09400, EC 6.3.2.34). Catalysed by dehydro coenzyme F420 reductase / coenzyme F420-0:L-glutamate ligase / coenzyme F420-1:gamma-L-glutamate ligase: MRGA423_20440.

Further reactions:
Acetyl-CoA <=> Malonyl-CoA. ATP + Acetyl-CoA + HCO3- <=> ADP + Orthophosphate + Malonyl-CoA (R00742, EC 6.4.1.2). Catalysed by acetyl-CoA carboxylase biotin carboxyl carrier protein: MRGA423_20180; acetyl-CoA/propionyl-CoA/long-chain acyl-CoA carboxylase, biotin carboxylase, biotin carboxyl carrier protein: MRGA423_20595; acetyl-CoA/propionyl-CoA carboxylase carboxyl transferase subunit: MRGA423_13990.
3-Hydroxypropionyl-CoA <=> Propenoyl-CoA. 3-Hydroxypropionyl-CoA <=> Propenoyl-CoA + H2O (R03045, EC 4.2.1.17). Catalysed by enoyl-CoA hydratase: MRGA423_09230, MRGA423_15515; 3-hydroxyacyl-CoA dehydrogenase / enoyl-CoA hydratase / 3-hydroxybutyryl-CoA epimerase: MRGA423_05390.
Propanoyl-CoA <=> (S)-Methylmalonyl-CoA. ATP + Propanoyl-CoA + HCO3- <=> ADP + Orthophosphate + (S)-Methylmalonyl-CoA (R01859, EC 6.4.1.3). Catalysed by acetyl-CoA/propionyl-CoA/long-chain acyl-CoA carboxylase, biotin carboxylase, biotin carboxyl carrier protein: MRGA423_20595; acetyl-CoA/propionyl-CoA carboxylase carboxyl transferase subunit: MRGA423_13990; propionyl-CoA/long-chain acyl-CoA carboxylase carboxyl transferase subunit: MRGA423_20570; acyl-CoA carboxylase epsilon subunit: MRGA423_20575.
(S)-Methylmalonyl-CoA <=> (R)-Methylmalonyl-CoA. (R)-Methylmalonyl-CoA <=> (S)-Methylmalonyl-CoA (R02765, EC 5.1.99.1). Catalysed by methylmalonyl-CoA/ethylmalonyl-CoA epimerase: MRGA423_08280.
(R)-Methylmalonyl-CoA <=> Succinyl-CoA (R00833, EC 5.4.99.2). Catalysed by methylmalonyl-CoA mutase: MRGA423_09360.
Crotonoyl-CoA <=> (S)-3-Hydroxybutanoyl-CoA. (S)-3-Hydroxybutanoyl-CoA <=> Crotonoyl-CoA + H2O (R03026, EC 4.2.1.17). Catalysed by enoyl-CoA hydratase: MRGA423_09230, MRGA423_15515; 3-hydroxyacyl-CoA dehydrogenase / enoyl-CoA hydratase / 3-hydroxybutyryl-CoA epimerase: MRGA423_05390.
(S)-3-Hydroxybutanoyl-CoA <=> Acetoacetyl-CoA. (S)-3-Hydroxybutanoyl-CoA + NAD+ <=> Acetoacetyl-CoA + NADH + H+ (R01975, EC 1.1.1.35). Catalysed by 3-hydroxyacyl-CoA dehydrogenase / enoyl-CoA hydratase / 3-hydroxybutyryl-CoA epimerase: MRGA423_05390.
Acetoacetyl-CoA <=> Acetyl-CoA. 2 Acetyl-CoA <=> CoA + Acetoacetyl-CoA (R00238, EC 2.3.1.16, 2.3.1.9). Catalysed by acetyl-CoA C-acetyltransferase: MRGA423_01565, MRGA423_05385, MRGA423_06710, MRGA423_08290, MRGA423_22235, MRGA423_22415, MRGA423_22475; acetyl-CoA acyltransferase: MRGA423_22415, MRGA423_22475, MRGA423_17300.
2-Hydroxy-2,4-pentadienoate <=> 4-Hydroxy-2-oxopentanoate. 2-Hydroxy-2,4-pentadienoate + H2O <=> 4-Hydroxy-2-oxopentanoate (R02601, EC 4.2.1.80). Catalysed by 2-keto-4-pentenoate hydratase: MRGA423_22340.
Acetaldehyde <=> Acetyl-CoA. Acetaldehyde + CoA + NAD+ <=> Acetyl-CoA + NADH + H+ (R00228, EC 1.2.1.10). Catalysed by acetaldehyde dehydrogenase: MRGA423_22335.
(2S)-Ethylmalonyl-CoA <=> (2R)-Ethylmalonyl-CoA (R09979, EC 5.1.99.1). Catalysed by methylmalonyl-CoA/ethylmalonyl-CoA epimerase: MRGA423_08280.
Oxaloacetate + Acetyl-CoA <=> Citrate. Citrate + CoA <=> Acetyl-CoA + H2O + Oxaloacetate (R00351, EC 2.3.3.1, 2.3.3.5). Catalysed by citrate synthase: gltA (MRGA423_05620), MRGA423_07065.
Isocitrate <=> Oxalosuccinate. Isocitrate + NADP+ <=> Oxalosuccinate + NADPH + H+ (R01899, EC 1.1.1.42). Catalysed by isocitrate dehydrogenase: MRGA423_00425.
Oxalosuccinate <=> 2-Oxoglutarate. Oxalosuccinate <=> 2-Oxoglutarate + CO2 (R00268, EC 1.1.1.42). Catalysed by isocitrate dehydrogenase: MRGA423_00425.
2-Oxoglutarate <=> L-Glutamate. L-Glutamate + NADP+ + H2O <=> 2-Oxoglutarate + Ammonia + NADPH + H+ (R00248, EC 1.4.1.13). Catalysed by glutamate synthase (NADPH) large chain: MRGA423_24360.
5-Aminopentanoate <=> 5-Oxopentanoate. 5-Aminopentanoate + 2-Oxoglutarate <=> 5-Oxopentanoate + L-Glutamate (R02274, EC 2.6.1.48). Catalysed by 4-aminobutyrate aminotransferase / (S)-3-amino-2-methylpropionate transaminase / 5-aminovalerate transaminase: MRGA423_16200.
5-Oxopentanoate <=> Glutarate. 5-Oxopentanoate + NAD+ + H2O <=> Glutarate + NADH + H+ (R02401, EC 1.2.1.20). Catalysed by succinate-semialdehyde dehydrogenase / glutarate-semialdehyde dehydrogenase: gabD1 (MRGA423_01495), gabD2 (MRGA423_10835).
Glutaryl-CoA <=> Crotonoyl-CoA. Glutaryl-CoA + Electron-transferring flavoprotein <=> Crotonoyl-CoA + Reduced electron-transferring flavoprotein + CO2 (R02488, EC 1.3.8.6). Catalysed by glutaryl-CoA dehydrogenase: MRGA423_02515.
Glycine <=> L-Serine. 5,10-Methylenetetrahydrofolate + Glycine + H2O <=> Tetrahydrofolate + L-Serine (R00945, EC 2.1.2.1). Catalysed by glycine hydroxymethyltransferase: glyA (MRGA423_00445), glyA (MRGA423_06845).
D-Glycerate <=> 2-Phospho-D-glycerate. D-Glycerate + ATP <=> 2-Phospho-D-glycerate + ADP (R08572, EC 2.7.1.165). Catalysed by glycerate 2-kinase: MRGA423_13715.
2-Phospho-D-glycerate <=> Phosphoenolpyruvate. 2-Phospho-D-glycerate <=> Phosphoenolpyruvate + H2O (R00658, EC 4.2.1.11). Catalysed by enolase 1/2/3: eno (MRGA423_06370).
trans-Cinnamate <=> cis-3-(3-Carboxyethenyl)-3,5-cyclohexadiene-1,2-diol. trans-Cinnamate + Oxygen + NADH + H+ <=> cis-3-(3-Carboxyethenyl)-3,5-cyclohexadiene-1,2-diol + NAD+ (R06783, EC 1.14.12.19). Catalysed by 3-phenylpropionate/trans-cinnamate dioxygenase ferredoxin reductase component: MRGA423_11670.
5-Carboxy-2-pentenoyl-CoA <=> (3S)-3-Hydroxyadipyl-CoA. 5-Carboxy-2-pentenoyl-CoA + H2O <=> (3S)-3-Hydroxyadipyl-CoA (R06942, EC 4.2.1.17). Catalysed by enoyl-CoA hydratase: MRGA423_09230, MRGA423_15515; 3-hydroxyacyl-CoA dehydrogenase / enoyl-CoA hydratase / 3-hydroxybutyryl-CoA epimerase: MRGA423_05390.
(3S)-3-Hydroxyadipyl-CoA <=> 3-Oxoadipyl-CoA. (3S)-3-Hydroxyadipyl-CoA + NAD+ <=> 3-Oxoadipyl-CoA + NADH + H+ (R06941, EC 1.1.1.157, 1.1.1.35). Catalysed by 3-hydroxybutyryl-CoA dehydrogenase: MRGA423_10730; 3-hydroxyacyl-CoA dehydrogenase / enoyl-CoA hydratase / 3-hydroxybutyryl-CoA epimerase: MRGA423_05390.
3-Oxoadipyl-CoA <=> Succinyl-CoA. Succinyl-CoA + Acetyl-CoA <=> CoA + 3-Oxoadipyl-CoA (R00829, EC 2.3.1.16). Catalysed by acetyl-CoA acyltransferase: MRGA423_22415, MRGA423_22475, MRGA423_17300.
10-Formyltetrahydrofolate <=> 5,10-Methenyltetrahydrofolate. 5,10-Methenyltetrahydrofolate + H2O <=> 10-Formyltetrahydrofolate + H+ (R01655, EC 3.5.4.9). Catalysed by methylenetetrahydrofolate dehydrogenase (NADP+) / methenyltetrahydrofolate cyclohydrolase: MRGA423_21140.
5,10-Methenyltetrahydrofolate <=> 5,10-Methylenetetrahydrofolate. 5,10-Methylenetetrahydrofolate + NADP+ <=> 5,10-Methenyltetrahydrofolate + NADPH (R01220, EC 1.5.1.5). Catalysed by methylenetetrahydrofolate dehydrogenase (NADP+) / methenyltetrahydrofolate cyclohydrolase: MRGA423_21140.
(2R)-3-Sulfolactate <=> 3-Sulfopyruvate. (2R)-3-Sulfolactate + NAD+ <=> 3-Sulfopyruvate + NADH + H+ (R07136, EC 1.1.1.37). Catalysed by malate dehydrogenase: MRGA423_07730.
L-Aspartate <=> 4-Phospho-L-aspartate. ATP + L-Aspartate <=> ADP + 4-Phospho-L-aspartate (R00480, EC 2.7.2.4). Catalysed by aspartate kinase: MRGA423_23385.
4-Phospho-L-aspartate <=> L-Aspartate 4-semialdehyde. L-Aspartate 4-semialdehyde + Orthophosphate + NADP+ <=> 4-Phospho-L-aspartate + NADPH + H+ (R02291, EC 1.2.1.11). Catalysed by aspartate-semialdehyde dehydrogenase: MRGA423_23380.
D-Fructose 6-phosphate <=> D-Fructose 1,6-bisphosphate. ATP + D-Fructose 6-phosphate <=> ADP + D-Fructose 1,6-bisphosphate (R00756, EC 2.7.1.11). Catalysed by 6-phosphofructokinase 2: MRGA423_12615.
Sulfate <=> Adenylyl sulfate. ATP + Sulfate <=> Diphosphate + Adenylyl sulfate (R00529, EC 2.7.7.4). Catalysed by bifunctional enzyme CysN/CysC: MRGA423_08035; sulfate adenylyltransferase subunit 2: MRGA423_08030.
Adenylyl sulfate <=> 3'-Phosphoadenylyl sulfate. ATP + Adenylyl sulfate <=> ADP + 3'-Phosphoadenylyl sulfate (R00509, EC 2.7.1.25). Catalysed by bifunctional enzyme CysN/CysC: MRGA423_08035.
Nitrite <=> Nitrate. Nitrite + Acceptor + H2O <=> Nitrate + Reduced acceptor (R00798, EC 1.7.99.-). Catalysed by nitrate reductase / nitrite oxidoreductase, beta subunit: MRGA423_07260; nitrate reductase gamma subunit: MRGA423_07270.
Nitrite <=> Ammonia. Ammonia + 3 NAD+ + 2 H2O <=> Nitrite + 3 NADH + 3 H+ (R00787, EC 1.7.1.15). Catalysed by nitrite reductase (NADH) small subunit: MRGA423_01625.
Nitrate <=> Nitrite. Nitrate + Hydroquinone <=> Nitrite + Quinone + H2O (R09497, EC 1.7.5.1). Catalysed by nitrate reductase / nitrite oxidoreductase, beta subunit: MRGA423_07260; nitrate reductase gamma subunit: MRGA423_07270.
Acetaldehyde <=> Acetate. Acetaldehyde + NAD+ + H2O <=> Acetate + NADH + H+ (R00710, EC 1.2.1.3). Catalysed by aldehyde dehydrogenase (NAD+): MRGA423_00945, MRGA423_04795.
Glycolate <=> Glyoxylate. Glycolate + Oxygen <=> Glyoxylate + Hydrogen peroxide (R00475, EC 1.1.3.15). Catalysed by glycolate dehydrogenase FAD-linked subunit: MRGA423_07855, MRGA423_14170.
Glycolate <=> Glyoxylate. Glycolate + Acceptor <=> Glyoxylate + Reduced acceptor (R00476, EC 1.1.99.14). Catalysed by glycolate dehydrogenase FAD-linked subunit: MRGA423_07855, MRGA423_14170.
(S)-Malate <=> Glyoxylate. (S)-Malate + CoA <=> Acetyl-CoA + H2O + Glyoxylate (R00472, EC 2.3.3.9). Catalysed by malate synthase: MRGA423_11485.
Pyruvate <=> Phosphoenolpyruvate. ATP + Pyruvate <=> ADP + Phosphoenolpyruvate (R00200, EC 2.7.1.40). Catalysed by pyruvate kinase: MRGA423_10080.
Phosphoenolpyruvate <=> Enolpyruvoyl-2-diphospho-5'-guanosine. Phosphoenolpyruvate + GTP <=> Enolpyruvoyl-2-diphospho-5'-guanosine + Diphosphate (R12646, EC 2.7.7.105). Catalysed by 2-phospho-L-lactate/phosphoenolpyruvate guanylyltransferase: MRGA423_18545.
Enolpyruvoyl-2-diphospho-5'-guanosine + 7,8-Didemethyl-8-hydroxy-5-deazariboflavin <=> Dehydro coenzyme F420-0. Enolpyruvoyl-2-diphospho-5'-guanosine + 7,8-Didemethyl-8-hydroxy-5-deazariboflavin <=> GMP + Dehydro coenzyme F420-0 (R12648, EC 2.7.8.28). Catalysed by LPPG:FO 2-phospho-L-lactate transferase: MRGA423_20435.
Dehydro coenzyme F420-0 <=> Coenzyme F420-0. Coenzyme F420-0 + FMN <=> Dehydro coenzyme F420-0 + Reduced FMN (R12720, EC 1.3.8.17). Catalysed by dehydro coenzyme F420 reductase / coenzyme F420-0:L-glutamate ligase / coenzyme F420-1:gamma-L-glutamate ligase: MRGA423_20440.
Pyruvate <=> Acetyl-CoA. Pyruvate + CoA + NAD+ <=> Acetyl-CoA + CO2 + NADH + H+ (R00209, EC 1.2.1.104). Catalysed by pyruvate dehydrogenase E1 component: aceE (MRGA423_13960).
Succinate semialdehyde <=> Succinate. Succinate semialdehyde + NAD+ + H2O <=> Succinate + NADH + H+ (R00713, EC 1.2.1.16). Catalysed by succinate-semialdehyde dehydrogenase / glutarate-semialdehyde dehydrogenase: gabD1, gabD2.
Succinate semialdehyde <=> Succinate. Succinate semialdehyde + NADP+ + H2O <=> Succinate + NADPH + H+ (R00714, EC 1.2.1.16, 1.2.1.79). Catalysed by succinate-semialdehyde dehydrogenase / glutarate-semialdehyde dehydrogenase: gabD1, gabD2.
(S)-3-Hydroxybutanoyl-CoA <=> Acetoacetyl-CoA. (S)-3-Hydroxybutanoyl-CoA + NADP+ <=> Acetoacetyl-CoA + NADPH + H+ (R01976, EC 1.1.1.157). Catalysed by 3-hydroxybutyryl-CoA dehydrogenase: MRGA423_10730.
L-Glutamate <=> L-Glutamine. 2 L-Glutamate + NADP+ <=> L-Glutamine + 2-Oxoglutarate + NADPH + H+ (R00114, EC 1.4.1.13). Catalysed by glutamate synthase (NADPH) large chain: MRGA423_24360.
2-Oxoglutarate <=> Succinyl-CoA. 2-Oxoglutarate + CoA + NAD+ <=> Succinyl-CoA + CO2 + NADH + H+ (R08549, EC 1.2.1.105). Catalysed by multifunctional 2-oxoglutarate metabolism enzyme: kgd (MRGA423_07780).
L-Glutamate <=> 4-Aminobutanoate. L-Glutamate <=> 4-Aminobutanoate + CO2 (R00261, EC 4.1.1.15). Catalysed by glutamate decarboxylase: MRGA423_21620.
4-Aminobutanoate <=> Succinate semialdehyde. 4-Aminobutanoate + 2-Oxoglutarate <=> Succinate semialdehyde + L-Glutamate (R01648, EC 2.6.1.19). Catalysed by 4-aminobutyrate aminotransferase / (S)-3-amino-2-methylpropionate transaminase / 5-aminovalerate transaminase: MRGA423_16200.
L-Glutamate <=> L-Glutamyl-tRNA(Glu). tRNA(Glu) + L-Glutamate + ATP <=> L-Glutamyl-tRNA(Glu) + Diphosphate + AMP (R05578, EC 6.1.1.17). Catalysed by glutamyl-tRNA synthetase: gltX (MRGA423_18590).
5-Aminolevulinate <=> Porphobilinogen. 2 5-Aminolevulinate <=> Porphobilinogen + 2 H2O (R00036, EC 4.2.1.24). Catalysed by porphobilinogen synthase: MRGA423_03215.
Uroporphyrinogen III <=> Precorrin 2. 2 S-Adenosyl-L-methionine + Uroporphyrinogen III <=> 2 S-Adenosyl-L-homocysteine + Precorrin 2 (R03194, EC 2.1.1.107). Catalysed by uroporphyrin-III C-methyltransferase / precorrin-2 dehydrogenase / sirohydrochlorin ferrochelatase: MRGA423_17630; uroporphyrin-III C-methyltransferase: MRGA423_03210.
